One subsystem of Automatically generated from KEGG database (eljungqvist/eciGEL), a genome-scale metabolic model of an organism or community that the file does not name: 27 reactions and 13 genes.

1. Imidazole acetaldehyde:NAD+ oxidoreductase, EC 1.2.1.3
   H2O + NAD+ + Imidazole-4-acetaldehyde + 0.210863 prot_AKU26059.1 => NADH + 2 H+ + Imidazole-4-acetate  (cytosol)
   Genes: IB49_05715
   Note: Included by getKEGGModelForOrganism (using HMMs)

2. 3-Methylimidazole acetaldehyde:NAD+ oxidoreductase, EC 1.2.1.5
   H2O + NAD+ + Methylimidazole acetaldehyde + 1.02811 prot_AKU26059.1 => NADH + H+ + Methylimidazoleacetic acid  (cytosol)
   Genes: IB49_05715
   Note: Included by getKEGGModelForOrganism (using HMMs)

3. 1-(5-phospho-D-ribosyl)-ATP:diphosphate phospho-alpha-D-ribosyl-transferase, EC 2.4.2.17
   Diphosphate + 1-(5-Phospho-D-ribosyl)-ATP + 1.49788 prot_AKU26331.1 => ATP + H+ + 5-Phospho-alpha-D-ribose 1-diphosphate  (cytosol)
   Genes: IB49_07530
   Note: Included by getKEGGModelForOrganism (using HMMs)

4. 1-(5-phospho-D-ribosyl)-ATP:diphosphate phospho-alpha-D-ribosyl-transferase (reversible), EC 2.4.2.17
   ATP + H+ + 5-Phospho-alpha-D-ribose 1-diphosphate + 0.621686 prot_AKU26331.1 => Diphosphate + 1-(5-Phospho-D-ribosyl)-ATP  (cytosol)
   Genes: IB49_07530
   Note: Included by getKEGGModelForOrganism (using HMMs)

5. 1-(5-phospho-D-ribosyl)-ATP:diphosphate phospho-alpha-D-ribosyl-transferase, EC 2.4.2.17
   Diphosphate + 1-(5-Phospho-D-ribosyl)-ATP + 1.51051 prot_AKU26332.1 => ATP + H+ + 5-Phospho-alpha-D-ribose 1-diphosphate  (cytosol)
   Genes: IB49_07535
   Note: Included by getKEGGModelForOrganism (using HMMs)

6. 1-(5-phospho-D-ribosyl)-ATP:diphosphate phospho-alpha-D-ribosyl-transferase (reversible), EC 2.4.2.17
   ATP + H+ + 5-Phospho-alpha-D-ribose 1-diphosphate + 1.75132 prot_AKU26332.1 => Diphosphate + 1-(5-Phospho-D-ribosyl)-ATP  (cytosol)
   Genes: IB49_07535
   Note: Included by getKEGGModelForOrganism (using HMMs)

7. Phosphoribosyl-ATP pyrophosphohydrolase, EC 3.6.1.31
   H2O + 1-(5-Phospho-D-ribosyl)-ATP + 1.75052 prot_AKU26325.1 => Diphosphate + 2 H+ + Phosphoribosyl-AMP  (cytosol)
   Genes: IB49_07495
   Note: Included by getKEGGModelForOrganism (using HMMs)

8. Phosphoribosyl-ATP pyrophosphohydrolase (reversible), EC 3.6.1.31
   Diphosphate + 2 H+ + Phosphoribosyl-AMP + 1.51209 prot_AKU26325.1 => H2O + 1-(5-Phospho-D-ribosyl)-ATP  (cytosol)
   Genes: IB49_07495
   Note: Included by getKEGGModelForOrganism (using HMMs)

9. 1-(5-phospho-D-ribosyl)-AMP 1,6-hydrolase, EC 3.5.4.19
   H2O + Phosphoribosyl-AMP + 1.39763 prot_AKU26325.1 => 5-(5-Phospho-D-ribosylaminoformimino)-1-(5-phosphoribosyl)-imidazole-4-carboxamide  (cytosol)
   Genes: IB49_07495
   Note: Included by getKEGGModelForOrganism (using HMMs)

10. 1-(5-phospho-D-ribosyl)-AMP 1,6-hydrolase (reversible), EC 3.5.4.19
   5-(5-Phospho-D-ribosylaminoformimino)-1-(5-phosphoribosyl)-imidazole-4-carboxamide + 0.488245 prot_AKU26325.1 => H2O + Phosphoribosyl-AMP  (cytosol)
   Genes: IB49_07495
   Note: Included by getKEGGModelForOrganism (using HMMs)

11. N-(5'-phospho-D-ribosylformimino)-5-amino-1- (5''-phospho-D-ribosyl)-4-imidazolecarboxamide ketol-isomerase;, EC 5.3.1.16
   5-(5-Phospho-D-ribosylaminoformimino)-1-(5-phosphoribosyl)-imidazole-4-carboxamide + 0.207 prot_AKU26327.1 => N-(5'-Phospho-D-1'-ribulosylformimino)-5-amino-1-(5''-phospho-D-ribosyl)-4-imidazolecarboxamide  (cytosol)
   Genes: IB49_07505
   Note: Included by getKEGGModelForOrganism (using HMMs)

12. 5-[(5-phospho-1-deoxy-D-ribulos-1-ylamino)methylideneamino]-1-(5-phospho-beta-D-ribosyl)imidazole-4-carboxamide D-erythro-1-(imidazol-4-yl)glycerol 3-phosphate-lyase (L-glutamine-hydrolysing; 5-amino-1-(5-phospho-beta-D-ribosyl)imidazole-4-carboxamide-forming), EC 4.3.2.10
   L-Glutamine + N-(5'-Phospho-D-1'-ribulosylformimino)-5-amino-1-(5''-phospho-D-ribosyl)-4-imidazolecarboxamide + 0.469529 prot_AKU26326.1 => L-Glutamate + H+ + D-erythro-1-(Imidazol-4-yl)glycerol 3-phosphate + 1-(5'-Phosphoribosyl)-5-amino-4-imidazolecarboxamide  (cytosol)
   Genes: IB49_07500
   Note: Included by getKEGGModelForOrganism (using HMMs)

13. 5-Amino-2-oxopentanoate:2-oxoglutarate aminotransferase (reversible), EC 2.6.1.9
   L-Glutamate + 3-(Imidazol-4-yl)-2-oxopropyl phosphate + 1.64822 prot_AKU25609.1 => 2-Oxoglutarate + L-Histidinol phosphate  (cytosol)
   Genes: IB49_03080
   Note: Included by getKEGGModelForOrganism (using HMMs)

14. 5-Amino-2-oxopentanoate:2-oxoglutarate aminotransferase, EC 2.6.1.9
   2-Oxoglutarate + L-Histidinol phosphate + 1.11154 prot_AKU25609.1 => L-Glutamate + 3-(Imidazol-4-yl)-2-oxopropyl phosphate  (cytosol)
   Genes: IB49_03080
   Note: Included by getKEGGModelForOrganism (using HMMs)

15. 5-[(5-phospho-1-deoxy-D-ribulos-1-ylamino)methylideneamino]-1-(5-phospho-beta-D-ribosyl)imidazole-4-carboxamide D-erythro-1-(imidazol-4-yl)glycerol 3-phosphate-lyase (L-glutamine-hydrolysing; 5-amino-1-(5-phospho-beta-D-ribosyl)imidazole-4-carboxamide-forming) (reversible), EC 4.3.2.10
   L-Glutamate + H+ + D-erythro-1-(Imidazol-4-yl)glycerol 3-phosphate + 1-(5'-Phosphoribosyl)-5-amino-4-imidazolecarboxamide + 0.232351 prot_AKU26326.1 => L-Glutamine + N-(5'-Phospho-D-1'-ribulosylformimino)-5-amino-1-(5''-phospho-D-ribosyl)-4-imidazolecarboxamide  (cytosol)
   Genes: IB49_07500
   Note: Included by getKEGGModelForOrganism (using HMMs)

16. 5-[(5-phospho-1-deoxy-D-ribulos-1-ylamino)methylideneamino]-1-(5-phospho-beta-D-ribosyl)imidazole-4-carboxamide D-erythro-1-(imidazol-4-yl)glycerol 3-phosphate-lyase (L-glutamine-hydrolysing; 5-amino-1-(5-phospho-beta-D-ribosyl)imidazole-4-carboxamide-forming), EC 4.3.2.10
   L-Glutamine + N-(5'-Phospho-D-1'-ribulosylformimino)-5-amino-1-(5''-phospho-D-ribosyl)-4-imidazolecarboxamide + 0.661269 prot_AKU26328.1 => L-Glutamate + H+ + D-erythro-1-(Imidazol-4-yl)glycerol 3-phosphate + 1-(5'-Phosphoribosyl)-5-amino-4-imidazolecarboxamide  (cytosol)
   Genes: IB49_07510
   Note: Included by getKEGGModelForOrganism (using HMMs)

17. 5-[(5-phospho-1-deoxy-D-ribulos-1-ylamino)methylideneamino]-1-(5-phospho-beta-D-ribosyl)imidazole-4-carboxamide D-erythro-1-(imidazol-4-yl)glycerol 3-phosphate-lyase (L-glutamine-hydrolysing; 5-amino-1-(5-phospho-beta-D-ribosyl)imidazole-4-carboxamide-forming) (reversible), EC 4.3.2.10
   L-Glutamate + H+ + D-erythro-1-(Imidazol-4-yl)glycerol 3-phosphate + 1-(5'-Phosphoribosyl)-5-amino-4-imidazolecarboxamide + 0.148147 prot_AKU26328.1 => L-Glutamine + N-(5'-Phospho-D-1'-ribulosylformimino)-5-amino-1-(5''-phospho-D-ribosyl)-4-imidazolecarboxamide  (cytosol)
   Genes: IB49_07510
   Note: Included by getKEGGModelForOrganism (using HMMs)

18. N-(5'-phospho-D-ribosylformimino)-5-amino-1- (5''-phospho-D-ribosyl)-4-imidazolecarboxamide ketol-isomerase; (reversible), EC 5.3.1.16
   N-(5'-Phospho-D-1'-ribulosylformimino)-5-amino-1-(5''-phospho-D-ribosyl)-4-imidazolecarboxamide + 0.441627 prot_AKU26327.1 => 5-(5-Phospho-D-ribosylaminoformimino)-1-(5-phosphoribosyl)-imidazole-4-carboxamide  (cytosol)
   Genes: IB49_07505
   Note: Included by getKEGGModelForOrganism (using HMMs)

19. D-erythro-1-(Imidazol-4-yl)glycerol 3-phosphate hydro-lyase, EC 4.2.1.19
   D-erythro-1-(Imidazol-4-yl)glycerol 3-phosphate + 0.118657 prot_AKU26329.1 => H2O + 3-(Imidazol-4-yl)-2-oxopropyl phosphate  (cytosol)
   Genes: IB49_07520
   Note: Included by getKEGGModelForOrganism (using HMMs)

20. L-histidinol-phosphate phosphohydrolase, EC 3.1.3.15
   H2O + L-Histidinol phosphate + 0.586057 prot_AKU26329.1 => Orthophosphate + L-Histidinol  (cytosol)
   Genes: IB49_07520
   Note: Included by getKEGGModelForOrganism (using HMMs)

21. L-Histidinol:NAD+ oxidoreductase, EC 1.1.1.23
   NAD+ + L-Histidinol + 0.748294 prot_AKU26330.1 => NADH + H+ + L-Histidinal  (cytosol)
   Genes: IB49_07525
   Note: Included by getKEGGModelForOrganism (using HMMs)

22. L-histidinal:NAD+ oxidoreductase, EC 1.1.1.23
   H2O + NAD+ + L-Histidinal + 0.479911 prot_AKU26330.1 => NADH + 2 H+ + L-Histidine  (cytosol)
   Genes: IB49_07525
   Note: Included by getKEGGModelForOrganism (using HMMs)

23. L-Histidinol:NAD+ oxidoreductase (reversible), EC 1.1.1.23
   NADH + H+ + L-Histidinal + 0.872532 prot_AKU26330.1 => NAD+ + L-Histidinol  (cytosol)
   Genes: IB49_07525
   Note: Included by getKEGGModelForOrganism (using HMMs)

24. L-histidinol-phosphate phosphohydrolase, EC 3.1.3.15
   H2O + L-Histidinol phosphate + 0.260883 prot_AKU26083.1 => Orthophosphate + L-Histidinol  (cytosol)
   Genes: IB49_05850
   Note: Included by getKEGGModelForOrganism (using HMMs)

25. L-histidinol-phosphate phosphohydrolase, EC 3.1.3.15
   H2O + L-Histidinol phosphate + 1.28642 prot_AKU25599.1 => Orthophosphate + L-Histidinol  (cytosol)
   Genes: IB49_03025
   Note: Included by getKEGGModelForOrganism (using HMMs)

26. 4,5-Dihydro-4-oxo-5-imidazolepropanoate hydro-lyase, EC 4.2.1.49
   4-Imidazolone-5-propanoate + 1.1559 prot_AKU27831.1 => H2O + Urocanate  (cytosol)
   Genes: IB49_17085
   Note: Included by getKEGGModelForOrganism (using HMMs)

27. 4,5-Dihydro-4-oxo-5-imidazolepropanoate hydro-lyase (reversible), EC 4.2.1.49
   H2O + Urocanate + 0.296486 prot_AKU27831.1 => 4-Imidazolone-5-propanoate  (cytosol)
   Genes: IB49_17085
   Note: Included by getKEGGModelForOrganism (using HMMs)

Genes: IB49_07530, IB49_07535, IB49_07525, IB49_17085, IB49_07520, IB49_05850, IB49_03025, IB49_03080, IB49_07495, IB49_05715, IB49_07500, IB49_07510, IB49_07505

Subsystem: Histidine metabolism